nanno_CCMP537_no_underscores (svooss/iSO1949_N_oceanica-GEM): Glyoxylate metabolism
Organism: an organism or community that the file does not name
15 reactions and 16 genes.

reaction | equation | compartment | EC | gene rule | PMID
2-hydroxy-3-oxopropionate reductase | (R)-Glycerate + Nicotinamide adenine dinucleotide <-> 2-Hydroxy-3-oxopropanoate + H+ + Nicotinamide adenine dinucleotide - reduced | mitochondrion | 1.1.1, 1.1.1.60 | evm.model.NODE_3324_length_52051_cov_26.457321.10 | -
Isocitrate lyase | Isocitrate -> Glyoxylate + Succinate | mitochondrion | 4.1.3.1 | evm.model.NODE_99_length_64956_cov_25.345034.7 | -
malate synthase, mitochondrial | Acetyl-CoA + Glyoxylate + H2O -> Coenzyme A + H+ + L-Malate | mitochondrion | 2.3.3.9 | evm.model.NODE_1293_length_138555_cov_23.791967.19 or NSV4U002748.m.18883 | -
Methenyltetrahydrofolate cyclohydrolase | 10-Formyltetrahydrofolate + H+ -> H2O + 5,10-Methenyltetrahydrofolate | peroxisome | 1.5.1.15, 3.5.4.9 | evm.model.NODE_5021_length_48911_cov_27.181206.7 | -
Phosphoglycolate phosphatase, glyoxysomal | 2-Phosphoglycolate + H2O -> Glycolate + Phosphate | peroxisome | 3.1.3.18 | evm.model.NODE_965_length_19984_cov_39.022667.4 | -
(S)-2-hydroxy-acid oxidase | Glycolate + O2 -> Glyoxylate + Hydrogen peroxide | peroxisome | - | evm.model.NODE_1293_length_138555_cov_23.791967.8 | -
malate synthase, glyoxysomal | Acetyl-CoA + Glyoxylate + H2O -> Coenzyme A + H+ + L-Malate | peroxisome | - | evm.model.NODE_1293_length_138555_cov_23.791967.19 or NSV4U002748.m.18883 | -
Ribulose-bisphosphate carboxylase | O2 + D-Ribulose 1,5-bisphosphate -> 2-Phosphoglycolate + 3-Phospho-D-glycerate + 2 H+ | H | 1.13.11, 4.1.1.39 | 537_rbcS_cp | -
acetyl-CoA synthetase | Acetate + ATP + Coenzyme A -> Acetyl-CoA + AMP + Diphosphate | cytoplasm | 6.2.1.1 | evm.model.NODE_611_length_17596_cov_38.634293.6 or NSV4U000569.m.15014 | -
malate synthase, chloroplast | Acetyl-CoA + Glyoxylate + H2O -> Coenzyme A + H+ + L-Malate | H | 2.3.3.9 | evm.model.NODE_1293_length_138555_cov_23.791967.19 or NSV4U002748.m.18883 | -
(FeFe)-hydrogenase, chloroplast | 2 Reduced ferredoxin <-> 2 Oxidized ferredoxin + 2 H+ + H2 | H | 1.12.7.2, 1.12.99.- | NSV4U017162.m.34948 | -
(FeFe)-hydrogenase, cytoplasm | 2 Reduced ferredoxin <-> 2 Oxidized ferredoxin + 2 H+ + H2 | cytoplasm | 1.12.7.2, 1.12.99.- | NSV4U017162.m.34948 | -
(FeFe)-hydrogenase, mitochondria | 2 Reduced ferredoxin <-> 2 Oxidized ferredoxin + 2 H+ + H2 | mitochondrion | 1.12.7.2, 1.12.99.- | evm.model.NODE_8032_length_56989_cov_34.383003.2 and evm.model.NODE_2781_length_14987_cov_35.689262.4 | -
Formyltetrahydrofolate deformylase | 10-Formyltetrahydrofolate + H2O -> Formate + H+ + 5,6,7,8-Tetrahydrofolate | cytoplasm | - | NSV4U004631.m.21767 | -
Formate--tetrahydrofolate ligase | ATP + Formate + 5,6,7,8-Tetrahydrofolate -> 10-Formyltetrahydrofolate + ADP + Phosphate | cytoplasm | - | NSV4U002030.m.17729 or evm.model.NODE_4964_length_7293_cov_37.644863.1 | -